One subsystem of Path2Models BMID000000140623, a genome-scale metabolic model of Ruegeria pomeroyi (strain ATCC 700808 / DSM 15171 / DSS-3): 40 reactions and 53 genes.
The model assigns no subsystems; reactions are grouped by the KEGG pathway of their KEGG reaction, so a group may be only a fragment of its pathway. Arrows are two-way because the pipeline did not curate directions.

- D-fructofuranose 1,6-bisphosphate(4-) ⇌ D-glyceraldehyde 3-phosphate + glycerone phosphate in the intracellular. D-fructose-1,6-bisphosphate D-glyceraldehyde-3-phosphate-lyase (glycerone-phosphate-forming) (EC 4.1.2.13), encoded by SPO1899.
- H(+) + NADH(2-) + 3-phosphonato-D-glyceroyl phosphate(4-) ⇌ D-glyceraldehyde 3-phosphate + NAD(+) + phosphate in the intracellular. D-glyceraldehyde-3-phosphate:NAD+ oxidoreductase (phosphorylating) (EC 1.2.1.12, 1.2.1.13, 1.2.1.59), encoded by SPO0701 or SPO0875 or SPO2198 or SPO3878.
- glycerone phosphate ⇌ D-glyceraldehyde 3-phosphate in the intracellular. D-glyceraldehyde-3-phosphate aldose-ketose-isomerase (EC 5.3.1.1), encoded by SPO2621.
- H(+) + 3-phosphonato-D-glyceroyl phosphate(4-) + NADPH ⇌ NADP(+) + D-glyceraldehyde 3-phosphate + phosphate in the intracellular. D-glyceraldehyde-3-phosphate:NADP+ oxidoreductase (phosphorylating) (EC 1.2.1.13, 1.2.1.59), encoded by SPO0701 or SPO0875 or SPO2198 or SPO3878.
- H2O + NADP(+) + acetaldehyde ⇌ 2 H(+) + acetate + NADPH in the intracellular. Acetaldehyde:NADP+ oxidoreductase (EC 1.2.1.3, 1.2.1.4, 1.2.1.5), encoded by SPO0097 or SPO0235 or SPO3191 or SPO3368 or SPO3382.
- H2O + acetaldehyde + NAD(+) ⇌ 2 H(+) + NADH(2-) + acetate in the intracellular. Acetaldehyde:NAD+ oxidoreductase (EC 1.17.1.4, 1.2.1.18, 1.2.1.19, 1.2.1.21, 1.2.1.22, 1.2.1.24, 1.2.1.28, 1.2.1.3, 1.2.1.31, 1.2.1.32, 1.2.1.36, 1.2.1.39, 1.2.1.41, 1.2.1.46, 1.2.1.47, 1.2.1.48, 1.2.1.5, 1.2.1.69, 1.2.1.8, 1.5.1.12), encoded by SPO0097 or SPO0235 or SPO3191 or SPO3368 or SPO3382.
- diphosphate(3-) + AMP + acetyl-CoA(4-) ⇌ CoA + acetate + ATP in the intracellular. Acetate:CoA ligase (AMP-forming) (EC 6.2.1.1), encoded by SPO1813 or SPO2791.
- CoA + acetate + ATP ⇌ acetyl-CoA(4-) + ADP + phosphate in the intracellular. Acetate:CoA ligase (ADP-forming) (EC 6.2.1.13), encoded by SPO1813 or SPO2791.
- dihydrolipoylprotein + acetyl-CoA(4-) ⇌ CoA + [Dihydrolipoyllysine-residue acetyltransferase] S-acetyldihydrolipoyllysine in the intracellular. acetyl-CoA:enzyme N6-(dihydrolipoyl)lysine S-acetyltransferase (EC 2.3.1.12), encoded by SPO2242 or SPO3790 or SPO0340 or SPO2222 or SPO2240 or SPO2241 or SPO3791 or SPO3792 or SPOA0319.
- H(+) + [Dihydrolipoyllysine-residue acetyltransferase] S-acetyldihydrolipoyllysine + Thiamine diphosphate ⇌ 2-Hydroxyethyl-ThPP + Enzyme N6-(lipoyl)lysine in the intracellular. R03270 (EC 1.2.4.1), encoded by SPO2240 or SPO2241 or SPO3791 or SPO3792 or SPOA0319 or SPO0340 or SPO2222 or SPO2242 or SPO3790.
- H(+) + H(+) + pyruvate + Thiamine diphosphate ⇌ CO(2) + 2-Hydroxyethyl-ThPP in the intracellular. pyruvate:thiamin diphosphate acetaldehydetransferase (decarboxylating) (EC 1.2.4.1, 2.2.1.6, 4.1.1.1), encoded by SPO2240 or SPO2241 or SPO3791 or SPO3792 or SPOA0319 or SPO2578 or SPO2579 or SPO2883 or SPO2885 or SPOA0065 or SPOA0418 or SPO0340 or SPO2222 or SPO2242 or SPO3790.
- CO(2) + ADP + phosphoenolpyruvate ⇌ ATP + oxaloacetate in the intracellular. ATP:oxaloacetate carboxy-lyase (transphosphorylating;phosphoenolpyruvate-forming) (EC 4.1.1.49), encoded by SPO0709 or SPO1571.
- H(+) + oxaloacetate + GTP ⇌ CO(2) + GDP(2-) + phosphoenolpyruvate in the intracellular. GTP:oxaloacetate carboxy-lyase (adding GTP;phosphoenolpyruvate-forming) (EC 4.1.1.32), encoded by SPO0709 or SPO1571.
- H(+) + CO(2) + reduced ferredoxin + acetyl-CoA(4-) ⇌ CoA + oxidized ferredoxin + pyruvate in the intracellular. pyruvate:ferredoxin 2-oxidoreductase (CoA-acetylating) (EC 1.2.7.-, 1.2.7.1), encoded by SPO0340 or SPO2222 or SPO2240 or SPO2241 or SPO2242 or SPO3790 or SPO3791 or SPO3792 or SPOA0319.
- pyruvate + ATP ⇌ H(+) + ADP + phosphoenolpyruvate in the intracellular. ATP:pyruvate 2-O-phosphotransferase (EC 2.7.1.40), encoded by SPO3600 or SPO2444.
- H2O + phosphoenolpyruvate ⇌ 2-phospho-D-glycerate in the intracellular. 2-phospho-D-glycerate hydro-lyase (phosphoenolpyruvate-forming) (EC 4.2.1.11), encoded by SPO2474.
- 3-phospho-D-glycerate ⇌ 2-phospho-D-glycerate in the intracellular. 2-Phospho-D-glycerate 2,3-phosphomutase (EC 5.4.2.1, 5.4.2.4), encoded by SPO0552 or SPO1970 or SPO3810.
- H(+) + CO(2) + phosphoenolpyruvate + IDP ⇌ ITP(3-) + oxaloacetate in the intracellular. ITP:oxaloacetate carboxy-lyase (adding ITP; phosphoenolpyruvate-forming) (EC 4.1.1.32, 4.1.1.49), encoded by SPO0709 or SPO1571.
- H(+) + NADH(2-) + pyruvate ⇌ (S)-lactate + NAD(+) in the intracellular. (S)-Lactate:NAD+ oxidoreductase (EC 1.1.1.27), encoded by SPO0598 or SPO0813 or SPO1172.
- H(+) + NADH(2-) + acetaldehyde ⇌ ethanol + NAD(+) in the intracellular. ethanol:NAD+ oxidoreductase (EC 1.1.1.1, 1.1.1.6, 1.1.1.71, 1.1.1.78), encoded by SPO1889 or SPO3399 or SPO3850 or SPOA0272 or SPO1508.
- 2 H(+) + 2 ferrocytochrome c + acetaldehyde ⇌ 2 ferricytochrome c + ethanol in the intracellular. ethanol:cytochrome c oxidoreductase (EC 1.1.2.8), encoded by SPO1508 or SPO1889 or SPO3399 or SPO3850 or SPOA0272.
- H(+) + NADPH + acetaldehyde ⇌ ethanol + NADP(+) in the intracellular. Ethanol:NADP+ oxidoreductase (EC 1.1.1.1, 1.1.1.184, 1.1.1.191, 1.1.1.2, 1.1.1.21, 1.1.1.215, 1.1.1.263, 1.1.1.265, 1.1.1.283, 1.1.1.71, 1.1.1.72, 1.1.1.79, 1.1.1.91), encoded by SPO1508 or SPO1889 or SPO3399 or SPO3850 or SPOA0272.
- 2 H(+) + 2 a reduced cytochrome cL + acetaldehyde ⇌ ethanol + 2 Cytochrome cL in the intracellular. ethanol:cytochrome c oxidoreductase (EC 1.1.2.7), encoded by SPO1508 or SPO1889 or SPO3399 or SPO3850 or SPOA0272.
- H(+) + NADH(2-) + Enzyme N6-(lipoyl)lysine ⇌ dihydrolipoylprotein + NAD(+) in the intracellular. enzyme N6-(dihydrolipoyl)lysine:NAD+ oxidoreductase (EC 1.8.1.4), encoded by SPO0340 or SPO2222 or SPO0343 or SPO0344 or SPO0585 or SPO2240 or SPO2241 or SPO2242 or SPO3790 or SPO3791 or SPO3792 or SPOA0319.
- H2O + D-fructofuranose 1,6-bisphosphate(4-) ⇌ beta-D-fructofuranose 6-phosphate(2-) + phosphate in the intracellular. D-Fructose-1,6-bisphosphate 1-phosphohydrolase (EC 3.1.3.11), encoded by SPO1733.
- beta-D-fructofuranose 6-phosphate(2-) ⇌ alpha-D-glucose 6-phosphate(2-) in the intracellular. alpha-D-Glucose 6-phosphate ketol-isomerase (EC 5.3.1.9), encoded by SPO2046.
- alpha-D-glucose 6-phosphate(2-) ⇌ alpha-D-glucose 1-phosphate(2-) in the intracellular. alpha-D-Glucose 1-phosphate 1,6-phosphomutase (EC 5.4.2.10, 5.4.2.2, 5.4.2.5, 5.4.2.6, 5.4.2.8), encoded by SPO0946.
- alpha-D-glucose 6-phosphate(2-) ⇌ beta-D-glucose 6-phosphate(2-) in the intracellular. alpha-D-Glucose 6-phosphate ketol-isomerase (EC 5.1.3.15, 5.3.1.9), encoded by SPO2046.
- beta-D-fructofuranose 6-phosphate(2-) ⇌ beta-D-glucose 6-phosphate(2-) in the intracellular. D-glucose-6-phosphate aldose-ketose-isomerase (EC 5.3.1.9), encoded by SPO2046.
- H(+) + beta-D-glucose 6-phosphate(2-) + ADP ⇌ beta-D-glucose + ATP in the intracellular. ATP:beta-D-glucose 6-phosphotransferase (EC 2.7.1.1, 2.7.1.2), encoded by SPO0864.
- beta-D-glucose ⇌ alpha-D-glucose in the intracellular. D-glucose 1-epimerase (EC 5.1.3.3), encoded by SPO0857.
- H(+) + alpha-D-glucose 6-phosphate(2-) + ADP ⇌ ATP + alpha-D-glucose in the intracellular. ATP:alpha-D-glucose 6-phosphotransferase (EC 2.7.1.1, 2.7.1.2), encoded by SPO0864.
- H2O + alpha-D-glucose 6-phosphate(2-) ⇌ phosphate + alpha-D-glucose in the intracellular. alpha-D-Glucose 6-phosphate phosphohydrolase (EC 3.1.3.9), encoded by SPO0864.
- an oligophosphate + alpha-D-glucose ⇌ an oligophosphate + alpha-D-glucose 6-phosphate(2-) in the intracellular. Polyphosphate:D-glucose 6-phosphotransferase (EC 2.7.1.63), encoded by SPO0864.
- beta-D-glucose + an oligophosphate ⇌ an oligophosphate + beta-D-glucose 6-phosphate(2-) in the intracellular. Polyphosphate:D-glucose 6-phosphotransferase (EC 2.7.1.63), encoded by SPO0864.
- H(+) + AMP + beta-D-glucose 6-phosphate(2-) ⇌ beta-D-glucose + ADP in the intracellular. ADP:D-glucose 6-phosphotransferase (EC 2.7.1.147), encoded by SPO0864.
- H(+) + AMP + alpha-D-glucose 6-phosphate(2-) ⇌ ADP + alpha-D-glucose in the intracellular. ADP:D-glucose 6-phosphotransferase (EC 2.7.1.147), encoded by SPO0864.
- H(+) + D-fructofuranose 1,6-bisphosphate(4-) + ADP ⇌ ATP + beta-D-fructofuranose 6-phosphate(2-) in the intracellular. ATP:D-fructose-6-phosphate 1-phosphotransferase (EC 2.7.1.11), encoded by SPO1733.
- H(+) + AMP + D-fructofuranose 1,6-bisphosphate(4-) ⇌ ADP + beta-D-fructofuranose 6-phosphate(2-) in the intracellular. ADP:D-fructose-6-phosphate 1-phosphotransferase (EC 2.7.1.146), encoded by SPO1733.
- 3-phosphonato-D-glyceroyl phosphate(4-) + ADP ⇌ 3-phospho-D-glycerate + ATP in the intracellular. ATP:3-phospho-D-glycerate 1-phosphotransferase (EC 2.7.2.3), encoded by SPO2235.

Genes: SPO1899, SPO0097, SPO0235, SPO3191, SPO3368, SPO3382, SPO1889, SPO3399, SPO3850, SPOA0272, SPO1508, SPO2240, SPO2241, SPO3791, SPO3792, SPOA0319, SPO2578, SPO2579, SPO2883, SPO2885, SPOA0065, SPOA0418, SPO0340, SPO2222, SPO2242, SPO3790, SPO3600, SPO2444, SPO2474, SPO0552, SPO1970, SPO3810, SPO0701, SPO0875, SPO2198, SPO3878, SPO2621, SPO1733, SPO2046, SPO0946, SPO0864, SPO0857, SPO0343, SPO0344, SPO0585, SPO2235, SPO0709, SPO1571, SPO1813, SPO2791, SPO0598, SPO0813, SPO1172

Subsystem: Glycolysis / Gluconeogenesis